Path2Models BMID000000141173: Carbon fixation pathways in prokaryotes
Organism: Methanococcus voltae (strain ATCC BAA-1334 / A3)
15 reactions and 45 genes.
The model assigns no subsystems; reactions are grouped by the KEGG pathway of their KEGG reaction, so a group may be only a fragment of its pathway. Arrows are two-way because the pipeline did not curate directions.

reaction | equation | compartment | EC | gene rule | PMID
Succinate:CoA ligase (ADP-forming) | ADP + phosphate + succinyl-CoA(5-) <-> CoA + succinate(2-) + ATP | intracellular | 6.2.1.4, 6.2.1.5 | Mvol_0421 or Mvol_0930 | -
Succinate:(acceptor) oxidoreductase | H(+) + succinate(2-) + FAD <-> H(+) + FADH2 + fumarate(2-) | intracellular | 1.3.5.1, 1.3.99.1 | Mvol_0038 or Mvol_0098 or Mvol_0369 | -
(S)-malate hydro-lyase (fumarate-forming) | H2O + fumarate(2-) <-> (S)-malate | intracellular | 4.2.1.2 | Mvol_1120 or Mvol_1346 or MetaCyc_GHV9_1134_MONOMER | -
(S)-malate:NAD+ oxidoreductase | H(+) + NADH(2-) + oxaloacetate <-> NAD(+) + (S)-malate | intracellular | 1.1.1.299, 1.1.1.37, 1.1.1.38 | Mvol_0901 or MetaCyc_GHV9_914_MONOMER | -
succinyl-CoA:malate CoA-transferase | succinyl-CoA(5-) + (S)-malate <-> (S)-malyl-CoA + succinate(2-) | intracellular | 2.8.3.- | Mvol_0421 or Mvol_0930 | -
Acetyl-CoA:acetyl-CoA C-acetyltransferase | CoA + acetoacetyl-CoA(4-) <-> 2 acetyl-CoA(4-) | intracellular | 2.3.1.16, 2.3.1.9 | Mvol_0282 | -
pyruvate:ferredoxin 2-oxidoreductase (CoA-acetylating) | H(+) + CO(2) + reduced ferredoxin + acetyl-CoA(4-) <-> CoA + oxidized ferredoxin + pyruvate | intracellular | 1.2.7.-, 1.2.7.1 | Mvol_1074 or Mvol_1075 or Mvol_1076 or Mvol_1077 or Mvol_0623 or MetaCyc_GHV9_60_MONOMER or MetaCyc_GHV9_121_MONOMER or MetaCyc_GHV9_616_MONOMER or MetaCyc_GHV9_731_MONOMER or MetaCyc_GHV9_1088_MONOMER or MetaCyc_GHV9_1089_MONOMER | -
2-oxoglutarate:ferredoxin oxidoreductase (decarboxylating) | 2 H(+) + CO(2) + 2 reduced ferredoxin + succinyl-CoA(5-) <-> CoA + 2 oxidized ferredoxin + 2-oxoglutarate | intracellular | 1.2.7.3 | Mvol_0057 or Mvol_0058 or Mvol_0117 or Mvol_0118 or Mvol_1273 or Mvol_1404 or Mvol_0623 | -
carbon-monoxide,water:ferredoxin oxidoreductase | CO(2) + reduced ferredoxin <-> oxidized ferredoxin + H2O + carbon monoxide(1+) | intracellular | 1.2.7.4 | Mvol_0200 or Mvol_1072 or Mvol_1073 | -
Pyruvate:carbon-dioxide ligase (ADP-forming) | pyruvate + ATP + bicarbonate <-> H(+) + oxaloacetate + ADP + phosphate | intracellular | 6.4.1.1 | Mvol_1721 or Mvol_1722 or MetaCyc_GHV9_1768_MONOMER | -
ATP:pyruvate,water phosphotransferase | H2O + pyruvate + ATP <-> 2 H(+) + AMP + phosphoenolpyruvate + phosphate | intracellular | 2.7.9.2 | Mvol_0206 or MetaCyc_GHV9_214_MONOMER | -
Acetate:CoA ligase (AMP-forming) | diphosphate(3-) + AMP + acetyl-CoA(4-) <-> CoA + acetate + ATP | intracellular | 6.2.1.1 | Mvol_0721 | -
Formate:tetrahydrofolate ligase (ADP-forming) | ATP + formate + (6S)-5,6,7,8-tetrahydrofolate <-> 10-formyltetrahydrofolate(2-) + ADP + phosphate | intracellular | 3.5.4.9, 6.3.4.3 | Mvol_1507 | -
formate:NADP+ oxidoreductase | formate + NADP(+) <-> CO(2) + NADPH | intracellular | 1.2.1.2, 1.2.1.43 | Mvol_0702 or Mvol_0703 or Mvol_0818 or Mvol_0819 or MetaCyc_GHV9_716_MONOMER or MetaCyc_GHV9_832_MONOMER | -
citrate hydro-lyase (cis-aconitate-forming) | H2O + cis-aconitate(3-) <-> citrate | intracellular | 4.2.1.3, 4.2.1.4 | MetaCyc_GHV9_1667_MONOMER | -